AUG15_reduced_model_CF_ZeLa_P8_Bio145 (LewisLabUCSD/iCHO3K): STEROID METABOLISM
Organism: an organism or community that the file does not name
7 reactions and 14 genes.

1. 3Alpha, 7Alpha, 12Alpha-Trihydroxy-5Beta-Cholest-24-Enoyl Coenzyme A Hydratase (HMR_1644)
   h2o + 3alpha,7alpha,12alpha-trihydroxy-5beta-cholest-24-enoyl coenzyme a → (24r,25r)-3alpha,7alpha,12alpha,24-tetrahydroxy-5beta-cholestan-26-oyl coenzyme a  (mitochondrion)
   Genes: Hsd17b4

2. 3-Hydroxyacyl Coenzyme A Dehydrogenase (HMR_1651)
   nicotinamide adenine dinucleotide + (24r,25r)-3alpha,7alpha,12alpha,24-tetrahydroxy-5beta-cholestan-26-oyl coenzyme a ⇌ proton + nicotinamide adenine dinucleotide - reduced + 3a,7a,12a-trihydroxy-5b-24-oxocholestanoyl coenzyme a  (mitochondrion)
   Genes: Hsd17b10 or Hadha or Hadh

3. testicular 17-beta-hydroxysteroid dehydrogenase (HSD17B1), EC 1.1.1.51, 1.1.1.62
   proton + nicotinamide adenine dinucleotide phosphate - reduced + estrone cytosol ⇌ nicotinamide adenine dinucleotide phosphate + estradiol c  (cytosol)
   Genes: Hsd17b1 or Hsd17b8

4. GapFill-R03089
   proton + o2 + nicotinamide adenine dinucleotide phosphate - reduced + estradiol c ⇌ h2o + nicotinamide adenine dinucleotide phosphate + estriol c  (cytosol)
   Genes: LOC100751269

5. 17Beta-Estradiol 17-Dehydrogenase (HSD17B7r), EC 1.1.1.51, 1.1.1.62
   proton + nicotinamide adenine dinucleotide phosphate - reduced + estrone cytosol → nicotinamide adenine dinucleotide phosphate + estradiol c  (endoplasmic reticulum)
   Genes: LOC100762147 or Hsd17b2 or Hsd17b1 or Hsd17b7 or Hsd17b12 or Hsd17b11 or Hsd17b8

6. 17-beta-hydroxysteroid dehydrogenase (HSD17B8r), EC 1.1.1.51, 1.1.1.62
   proton + nicotinamide adenine dinucleotide - reduced + estrone cytosol → nicotinamide adenine dinucleotide + estradiol c  (endoplasmic reticulum)
   Genes: Hsd17b2 or Hsd17b12 or Hsd17b3

7. UDP-glucuronosyltransferase 1-10 precursor, microsomal (UGT1A2r), EC 2.4.1.95
   2 udp-d-glucuronate + bilirubin cytosol → 2 udp c9h11n2o12p2 + bilirubin beta-diglucuronide  (endoplasmic reticulum)
   Genes: LOC100755423